EMBL GEMs Enterococcus faecalis 13 SD W 01: Pyrimidine metabolism
Organism: Enterococcus faecalis 13 SD W 01
4 reactions and 2 genes.
The model file names no subsystems; reactions are grouped by the subsystem or pathway that their identifiers have in BiGG, VMH, KEGG or MetaCyc, so a group may be only a fragment of its pathway.

reaction | equation | compartment | EC | gene rule | PMID
DCMP deaminase | DCMP + H+ + H2O ⇌ DUMP + Ammonium | cytosol | 3.5.4.12 | WP_016625296.1 | -
Pyrimidine-nucleoside phosphorylase (cytosine) | Cytosine + Alpha-D-Ribose 1-phosphate → Cytidine + Phosphate | cytosol | 2.4.2.2 | - | -
ITP:cytidine 5'-phosphotransferase | Cytidine + ITP → CMP + H+ + IDP | cytosol | 2.7.1.48 | WP_016623729.1 | -
Uridine kinase (ITP:Uridine) | ITP + Uridine → H+ + IDP + UMP | cytosol | 2.7.1.48 | WP_016623729.1 | -